iECO26_1355 (pascalaldo/bigg_models_data): genome-scale metabolic model of an organism or community that the file does not name
File iECO26_1355.xml in the GitHub repository pascalaldo/bigg_models_data.

The model has 2782 reactions, 2357 metabolites and 1354 genes. Metabolites by compartment: cytosol 1111, extracellular space 769, periplasm 477.

Subsystems (reactions, genes):
- Exchange and demand reactions: 343, 0
- Transport, Inner Membrane: 329, 241
- Transport, Outer Membrane Porin: 271, 7
- Glycerophospholipid Metabolism: 246, 24
- Cofactor and Prosthetic Group Biosynthesis: 228, 180
- Alternate Carbon Metabolism: 196, 175
- Nucleotide Salvage Pathway: 141, 78
- Cell Envelope Biosynthesis: 134, 53
- Inorganic Ion Transport and Metabolism: 127, 76
- Lipopolysaccharide Biosynthesis / Recycling: 56, 43
- Exchange: 54, 6
- Membrane Lipid Metabolism: 52, 14
- Oxidative Phosphorylation: 51, 90
- Transport, Outer Membrane: 47, 25
- Arginine and Proline Metabolism: 41, 40
- Murein Recycling: 38, 29
- Unassigned: 28, 34
- Purine and Pyrimidine Biosynthesis: 26, 22
- Tyrosine, Tryptophan, and Phenylalanine Metabolism: 23, 24
- Transport: 23, 15
- tRNA Charging: 22, 23
- Glycolysis/Gluconeogenesis: 22, 31
- Transport Outer Membrane Porin: 21, 6
- Threonine and Lysine Metabolism: 19, 19
- Valine, Leucine, and Isoleucine Metabolism: 16, 15
- Murein Biosynthesis: 15, 10
- Aromatic Acid Breakdown: 15, 16
- Citric Acid Cycle: 14, 21
- Cysteine Metabolism: 14, 25
- Methionine Metabolism: 14, 13
- Glycine and Serine Metabolism: 14, 14
- Nitrogen Metabolism: 13, 16
- Reactions with no subsystem: 12, 9
- Pentose Phosphate Pathway: 12, 12
- Pyruvate Metabolism: 11, 38
- Alanine and Aspartate Metabolism: 10, 13
- Histidine Metabolism: 10, 9
- Methylglyoxal Metabolism: 9, 8
- Folate Metabolism: 9, 10
- 4 hydroxyphenylacetate catabolism: 9, 8
- Anaplerotic Reactions: 8, 10
- Inner Membrane: 8, 1
- Transport Inner Membrane: 7, 5
- Glutamate Metabolism: 6, 10
- Glyoxylate Metabolism: 4, 4
- Alternate Carbon source: 4, 6
- Lysine Metabolism: 3, 3
- iron metabolism: 2, 2
- penicillin breakdown: 2, 4
- Lipopolysaccharide Biosynthesis Recycling: 2, 6
- Alternate Carbon metabolism: 1, 2
- Transport Outer Membrane: 1, 5
- Histidine metabolism: 1, 0
- Translation: 1, 1
- Urea Cycle: 1, 3
- Tryptophan metabolism: 1, 1
- Tyrosine metabolism: 1, 1
- Phenylalanine Metabolism: 1, 5
- purine metabolism: 1, 1

Biomass reaction E. coli biomass objective function (iJO1366) - WT - with 53.95 GAM estimate: 0.000223 Pyridoxal 5'-phosphate [cytosol] + 2.4e-05 Co2+ [cytosol] + 0.000223 Thiamine diphosphate [cytosol] + 0.000279 Acetyl-CoA [cytosol] + 0.000223 5,6,7,8-Tetrahydrofolate [cytosol] + 0.006744 Spermidine [cytosol] + 0.004892 Phosphatidylglycerol (dihexadecanoyl, n-C16:0) [periplasm] + 0.133993 L-Tyrosine [cytosol] + 0.000223 5,10-Methylenetetrahydrofolate [cytosol] + 0.004957 phosphatidylethanolamine (dioctadec-11-enoyl, n-C18:1) [cytosol] + 0.024732 phosphatidylethanolamine (dihexadec-9enoyl, n-C16:1) [periplasm] + 0.000223 S-Adenosyl-L-methionine [cytosol] + 0.000673 three disacharide linked murein units (tetrapeptide crosslinked tetrapeptide (A2pm->D-ala) & tetrapeptide corsslinked tetrapeptide (A2pm->D-ala)) (middle of chain) [periplasm] + 7e-06 molybdopterin cytosine dinucleotide [cytosol] + 0.025612 dCTP [cytosol] + 7e-06 molybdopterin guanine dinucleotide [cytosol] + 0.004952 Chloride [cytosol] + 0.000658 Mn2+ [cytosol] + 0.000307 nickel [cytosol] + 2e-06 Biotin [cytosol] + 0.004126 Sulfate [cytosol] + 0.055234 L-Tryptophan [cytosol] + 0.000223 Flavin adenine dinucleotide oxidized [cytosol] + 0.000223 5-Methyltetrahydrofolate [cytosol] + 0.000223 10-Formyltetrahydrofolate [cytosol] + 7e-06 Molybdate [cytosol] + 0.282306 L-Isoleucine [cytosol] + 0.000324 Zinc [cytosol] + 0.012366 phosphatidylethanolamine (dihexadecanoyl, n-C16:0) [cytosol] + 0.002288 Phosphatidylglycerol (dioctadec-11-enoyl, n-C18:1) [cytosol] + 0.000248 [4Fe-4S] iron-sulfur cluster [cytosol] + 2.5e-05 [2Fe-2S] iron-sulfur cluster [cytosol] + 0.000223 Reduced glutathione [cytosol] + 0.001961 Phosphatidylglycerol (dioctadec-11-enoyl, n-C18:1) [periplasm] + 48.7529 H2O [cytosol] + 0.000223 2-Demethylmenaquinol 8 [cytosol] + 0.000674 Cu2+ [cytosol] + 0.000605 two disacharide linked murein units, tripeptide crosslinked tetrapeptide (A2pm->D-ala) (middle of chain) [periplasm] + 0.004952 Calcium [cytosol] + 0.025612 dGTP [cytosol] + 0.255712 L-Glutamate [cytosol] + 0.000223 Riboflavin [cytosol] + 0.005707 Phosphatidylglycerol (dihexadecanoyl, n-C16:0) [cytosol] + 0.004439 Phosphatidylglycerol (dihexadec-9-enoyl, n-C16:1) [cytosol] + 0.234232 L-Asparagine [cytosol] + 0.009618 phosphatidylethanolamine (dihexadec-9enoyl, n-C16:1) [cytosol] + 0.000116 bis-molybdopterin guanine dinucleotide [cytosol] + 0.18569 potassium [cytosol] + 0.180021 L-Phenylalanine [cytosol] + 0.255712 L-Glutamine [cytosol] + 0.092056 L-Histidine [cytosol] + 0.209684 L-Serine [cytosol] + 0.005448 two disacharide linked murein units, tetrapeptide corsslinked tetrapeptide (A2pm->D-ala) (middle of chain) [periplasm] + 0.437778 L-Leucine [cytosol] + 0.031798 phosphatidylethanolamine (dihexadecanoyl, n-C16:0) [periplasm] + 0.007428 Fe3+ [cytosol] + 0.411184 L-Valine [cytosol] + 9.8e-05 Succinyl-CoA [cytosol] + 0.03327 Putrescine [cytosol] + 0.008253 magnesium [cytosol] + 0.002944 cardiolipin (tetrahexadecanoyl, n-C16:0) [periplasm] + 0.000168 Coenzyme A [cytosol] + 0.012379 Ammonium [cytosol] + 5.5e-05 Undecaprenyl diphosphate [cytosol] + 0.140101 UTP [cytosol] + 3e-06 lipoate (protein bound) [cytosol] + 3.1e-05 Malonyl-CoA [cytosol] + 0.000223 Protoheme [cytosol] + 0.595297 Glycine [cytosol] + 0.129799 CTP [cytosol] + 0.000223 Menaquinol 8 [cytosol] + 0.012747 phosphatidylethanolamine (dioctadec-11-enoyl, n-C18:1) [periplasm] + 0.003805 Phosphatidylglycerol (dihexadec-9-enoyl, n-C16:1) [periplasm] + 0.000223 Adenosylcobalamin [cytosol] + 0.008151 core oligosaccharide lipid A [extracellular space] + 0.006388 Fe2+ [cytosol] + 0.000112 Nicotinamide adenine dinucleotide phosphate [cytosol] + 0.005381 two linked disacharide tetrapeptide murein units (uncrosslinked, middle of chain) [periplasm] + 0.333448 L-Lysine [cytosol] + 0.000223 Heme O [cytosol] + 0.000223 chorismate [cytosol] + 0.214798 L-Proline [cytosol] + 0.001345 two linked disacharide tripeptide murein units (uncrosslinked, middle of chain) [periplasm] + 0.149336 L-Methionine [cytosol] + 0.154187 Glycogen [cytosol] + 0.000223 Siroheme [cytosol] + 0.28742 L-Arginine [cytosol] + 0.000223 Ubiquinol-8 [cytosol] + 0.499149 L-Alanine [cytosol] + 0.209121 GTP [cytosol] + 0.000223 Enterochelin [cytosol] + 0.00118 cardiolipin (tetraoctadec-11-enoyl, n-C18:1) [periplasm] + 54.12 ATP [cytosol] + 0.234232 L-Aspartate [cytosol] + 0.024805 dTTP [cytosol] + 0.246506 L-Threonine [cytosol] + 0.001787 Nicotinamide adenine dinucleotide [cytosol] + 0.088988 L-Cysteine [cytosol] + 0.00229 cardiolipin (tetrahexadec-9-enoyl, n-C16:1) [periplasm] + 0.024805 dATP [cytosol] + 4.5e-05 Nicotinamide adenine dinucleotide - reduced [cytosol] + 0.000335 Nicotinamide adenine dinucleotide phosphate - reduced [cytosol] => 53.9459 Phosphate [cytosol] + 53.95 H+ [cytosol] + 53.95 ADP [cytosol] + 0.749831 Diphosphate [cytosol]

Biomass reaction E. coli biomass objective function (iJO1366) - core - with 53.95 GAM estimate: 0.000223 Pyridoxal 5'-phosphate [cytosol] + 0.000323 nickel [cytosol] + 48.6015 H2O [cytosol] + 0.005205 Chloride [cytosol] + 0.000223 5,6,7,8-Tetrahydrofolate [cytosol] + 2.5e-05 Co2+ [cytosol] + 0.153686 L-Methionine [cytosol] + 0.137896 L-Tyrosine [cytosol] + 0.045946 phosphatidylethanolamine (dihexadecanoyl, n-C16:0) [periplasm] + 0.02106 phosphatidylethanolamine (dihexadec-9enoyl, n-C16:1) [periplasm] + 0.000223 S-Adenosyl-L-methionine [cytosol] + 0.019456 KDO(2)-lipid IV(A) [extracellular space] + 0.027017 dCTP [cytosol] + 0.005205 Calcium [cytosol] + 2e-06 Biotin [cytosol] + 0.004338 Sulfate [cytosol] + 0.056843 L-Tryptophan [cytosol] + 0.000223 Flavin adenine dinucleotide oxidized [cytosol] + 0.000223 10-Formyltetrahydrofolate [cytosol] + 0.000122 bis-molybdopterin guanine dinucleotide [cytosol] + 0.290529 L-Isoleucine [cytosol] + 0.027017 dGTP [cytosol] + 0.017868 phosphatidylethanolamine (dihexadecanoyl, n-C16:0) [cytosol] + 0.00026 [4Fe-4S] iron-sulfur cluster [cytosol] + 2.6e-05 [2Fe-2S] iron-sulfur cluster [cytosol] + 0.001831 Nicotinamide adenine dinucleotide [cytosol] + 0.013894 two disacharide linked murein units, pentapeptide crosslinked tetrapeptide (A2pm->D-ala) (middle of chain) [periplasm] + 0.000223 Thiamine diphosphate [cytosol] + 0.000709 Cu2+ [cytosol] + 0.000691 Mn2+ [cytosol] + 0.000341 Zinc [cytosol] + 0.26316 L-Glutamate [cytosol] + 0.241055 L-Asparagine [cytosol] + 0.000223 2-Octaprenyl-6-hydroxyphenol [cytosol] + 0.000223 Riboflavin [cytosol] + 0.008675 magnesium [cytosol] + 7e-06 Molybdate [cytosol] + 0.195193 potassium [cytosol] + 0.185265 L-Phenylalanine [cytosol] + 0.000223 Siroheme [cytosol] + 0.026166 dTTP [cytosol] + 0.215792 L-Serine [cytosol] + 0.450531 L-Leucine [cytosol] + 0.000223 5,10-Methylenetetrahydrofolate [cytosol] + 0.007808 Fe3+ [cytosol] + 0.423162 L-Valine [cytosol] + 0.054154 phosphatidylethanolamine (dihexadec-9enoyl, n-C16:1) [cytosol] + 0.000576 Coenzyme A [cytosol] + 0.013013 Ammonium [cytosol] + 5.5e-05 Undecaprenyl diphosphate [cytosol] + 0.144104 UTP [cytosol] + 0.000223 Protoheme [cytosol] + 0.612638 Glycine [cytosol] + 0.133508 CTP [cytosol] + 0.006715 Fe2+ [cytosol] + 0.000447 Nicotinamide adenine dinucleotide phosphate [cytosol] + 0.343161 L-Lysine [cytosol] + 0.221055 L-Proline [cytosol] + 0.26316 L-Glutamine [cytosol] + 0.295792 L-Arginine [cytosol] + 0.513689 L-Alanine [cytosol] + 0.215096 GTP [cytosol] + 54.1248 ATP [cytosol] + 0.241055 L-Aspartate [cytosol] + 0.094738 L-Histidine [cytosol] + 0.253687 L-Threonine [cytosol] + 0.09158 L-Cysteine [cytosol] + 0.026166 dATP [cytosol] => 53.9457 Phosphate [cytosol] + 53.95 H+ [cytosol] + 53.95 ADP [cytosol] + 0.773903 Diphosphate [cytosol]